One subsystem of SRR9220676.asm1 (Gibbons-Lab/2021_microbiome_course_data), a genome-scale metabolic model of an organism or community that the file does not name: 19 reactions and 21 genes.
The model file names no subsystems; reactions are grouped by the subsystem or pathway that their identifiers have in BiGG, VMH, KEGG or MetaCyc, so a group may be only a fragment of its pathway.

1. Aminopyrimidine aminohydrolase
   H2O + Thiamin -> 4-Amino-5-hydroxymethyl-2-methylpyrimidine + 4-Methyl-5-(2-hydroxyethyl)-thiazole + H+  (cytosol)

2. Hydroxymethylpyrimidine kinase (ATP)
   4-Amino-5-hydroxymethyl-2-methylpyrimidine + ATP -> 4-Amino-2-methyl-5-phosphomethylpyrimidine + ADP + H+  (cytosol)
   Genes: k141_105_212

3. 4-(cytidine 5'-diphospho)-2-C-methyl-D-erythritol kinase
   4-(cytidine 5'-diphospho)-2-C-methyl-D-erythritol + ATP -> 2-phospho-4-(cytidine 5'-diphospho)-2-C-methyl-D-erythritol + ADP + H+  (cytosol)
   Genes: k141_51_110

4. Dephospho-CoA kinase
   ATP + Dephospho-CoA -> ADP + Coenzyme A + H+  (cytosol)
   Genes: k141_123_315

5. GTP cyclohydrolase II
   GTP + 3 H2O -> 2 5 Diamino 6 hydroxy 4 5 phosphoribosylamino pyrimidine + Formate + 2 H+ + Diphosphate  (cytosol)
   Genes: k141_40_50

6. ATP:GTP 3'-diphosphotransferase, EC 2.7.6.5
   ATP + GTP -> AMP + Guanosine 3'-diphosphate 5'-triphosphate + H+  (cytosol)
   Genes: k141_122_93 or k141_123_449 or k141_26_2
   Rhea 22088, 22089; KEGG R00429; MetaNetX MNXR100457

7. 6-hydroxymethyl-dihydropterin pyrophosphokinase
   6-hydroxymethyl dihydropterin + ATP -> 6-hydroxymethyl-dihydropterin pyrophosphate + AMP + H+  (cytosol)
   Genes: k141_123_160

8. Nucleotide phosphatase
   Nicotinate D-ribonucleoside + Phosphate <-> Nicotinate + Alpha-D-Ribose 1-phosphate + H+  (cytosol)
   Genes: k141_123_13

9. Purine-nucleoside phosphorylase
   Phosphate + N Ribosylnicotinamide <-> Nicotinamide + Alpha-D-Ribose 1-phosphate + H+  (cytosol)
   Genes: k141_123_13

10. Phosphopantothenate-cysteine ligase
   D-4'-Phosphopantothenate + CTP + L-Cysteine -> N-((R)-4-Phosphopantothenoyl)-L-cysteine + CMP + Diphosphate + H+  (cytosol)
   Genes: k141_84_166

11. Pyridoxal kinase
   ATP + Pyridoxal -> ADP + Pyridoxal 5'-phosphate + H+  (cytosol)
   Genes: k141_105_212

12. Riboflavin synthase
   4-(1-D-Ribitylamino)-5-aminouracil + 3,4-dihydroxy-2-butanone 4-phosphate -> 6,7-Dimethyl-8-(1-D-ribityl)lumazine + 2 H2O + Phosphate  (cytosol)
   Genes: k141_40_51

13. Staphyloferrin A Mediated Iron Acquisition
   Fe2+ + Staphyloferrin A <-> Iron bound extracellular staphyloferrin A  (extracellular space)
   Genes: k141_102_30

14. Staphyloferrin B Mediated Iron Acquisition
   Fe2+ + Staphyloferrin B <-> Iron bound extracellular staphyloferrin B  (extracellular space)
   Genes: k141_102_30

15. Hydrogen peroxide reductase (thioredoxin), EC 1.11.1.15, 1.11.1.16
   Hydrogen peroxide + Reduced thioredoxin -> 2 H2O + Oxidized thioredoxin  (cytosol)
   Genes: k141_123_43 or k141_140_11 or k141_140_15 or k141_140_6 or (k141_140_11 and k141_140_6)
   MetaNetX MNXR104815

16. Thiazole phosphate synthesis
   ATP + L-Cysteine + 1-deoxy-D-xylulose 5-phosphate + L-Tyrosine -> 4-Hydroxy-benzyl alcohol + 4-Methyl-5-(2-phosphoethyl)-thiazole + L-Alanine + AMP + CO2 + H2O + Diphosphate + H+  (cytosol)
   Genes: k141_102_69 or k141_47_68

17. Uroporphyrinogen methyltransferase
   2 S-Adenosyl-L-methionine + Uroporphyrinogen III -> 2 S-Adenosyl-L-homocysteine + Dihydrosirohydrochlorin + H+  (cytosol)
   Genes: k141_123_304

18. GcvH-L complex ADP ribosylation
   N-Lipoyl gcvh-L protein + Nicotinamide adenine dinucleotide -> N-Lipoyl ADP-ribose gcvh-L protein + Nicotinamide  (cytosol)
   Genes: k141_123_148

19. GcvH-L complex reverse ADP ribosylation
   N-Lipoyl ADP-ribose gcvh-L protein + H2O -> ADPribose + N-Lipoyl gcvh-L protein + H+  (cytosol)
   Genes: k141_90_12

Genes: k141_51_110, k141_123_315, k141_123_148, k141_90_12, k141_40_50, k141_122_93, k141_123_449, k141_26_2, k141_105_212, k141_123_160, k141_123_13, k141_84_166, k141_40_51, k141_102_30, k141_123_43, k141_140_11, k141_140_15, k141_140_6, k141_102_69, k141_47_68, k141_123_304

Subsystem: Cofactor and Prosthetic Group Metabolism